EMBL GEMs Virgibacillus massiliensis Vm 5: Histidine metabolism
Organism: Virgibacillus massiliensis Vm 5
14 reactions and 15 genes.
The model file names no subsystems; reactions are grouped by the subsystem or pathway that their identifiers have in BiGG, VMH, KEGG or MetaCyc, so a group may be only a fragment of its pathway.

1. Allantoate amidinohydrolase  reversible (ALLTAHr), EC 3.5.3.4
   Allantoate + H2O <=> (-)-Ureidoglycolate + Urea  (cytosol)
   Genes: WP_081856104.1

2. 1-(5-phosphoribosyl)-5-[(5-phosphoribosylamino)methylideneamino)imidazole-4-carboxamide isomerase (PRMICI), EC 5.3.1.16
   1-(5-Phosphoribosyl)-5-[(5-phosphoribosylamino)methylideneamino]imidazole-4-carboxamide <=> 5-[(5-phospho-1-deoxyribulos-1-ylamino)methylideneamino]-1-(5-phosphoribosyl)imidazole-4-carboxamide  (cytosol)
   Genes: WP_021288691.1

3. Imidazole-glycerol-3-phosphate synthase (IG3PS), EC 4.1.3.-
   L-Glutamine + 5-[(5-phospho-1-deoxyribulos-1-ylamino)methylideneamino]-1-(5-phosphoribosyl)imidazole-4-carboxamide => 5-Amino-1-(5-Phospho-D-ribosyl)imidazole-4-carboxamide + D-erythro-1-(Imidazol-4-yl)glycerol 3-phosphate + L-Glutamate + H+  (cytosol)
   Genes: WP_021288692.1 or (WP_021288692.1 and WP_038245781.1)

4. Imidazoleglycerol-phosphate dehydratase (IGPDH), EC 4.2.1.19
   D-erythro-1-(Imidazol-4-yl)glycerol 3-phosphate => H2O + 3-(Imidazol-4-yl)-2-oxopropyl phosphate  (cytosol)
   Genes: WP_021288689.1

5. Histidinol-phosphate transaminase (HSTPT), EC 2.6.1.9
   L-Glutamate + 3-(Imidazol-4-yl)-2-oxopropyl phosphate => 2-Oxoglutarate + L-Histidinol phosphate  (cytosol)
   Genes: WP_021288694.1

6. Histidinol-phosphatase (HISTP), EC 3.1.3.15
   H2O + L-Histidinol phosphate => L-Histidinol + Phosphate  (cytosol)
   Genes: WP_021288685.1

7. Histidinol dehydrogenase (HISTD), EC 1.1.1.23
   H2O + L-Histidinol + 2 Nicotinamide adenine dinucleotide => 3 H+ + L-Histidine + 2 Nicotinamide adenine dinucleotide - reduced  (cytosol)
   Genes: WP_021288688.1

8. Histidase r (HISDr), EC 4.3.1.3
   L-Histidine => Ammonium + Urocanate  (cytosol)
   Genes: WP_021289396.1

9. Urocanase (URCN), EC 4.2.1.49
   H2O + Urocanate => 4-Imidazolone-5-propanoate  (cytosol)
   Genes: WP_038242704.1

10. Imidazolonepropionase (IZPN), EC 3.5.2.7
   H2O + 4-Imidazolone-5-propanoate => H+ + N-Formimidoyl-L-glutamate  (cytosol)
   Genes: WP_038242706.1

11. Formimidoylglutamase (FGLU), EC 3.5.3.8
   H+ + H2O + N-Formimidoyl-L-glutamate => L-Glutamate + Formamide  (cytosol)
   Genes: WP_038244943.1

12. Phosphoribosylpyrophosphate synthetase (PRPPS), EC 2.7.6.1
   ATP + Alpha-D-Ribose 5-phosphate <=> AMP + H+ + 5-Phospho-alpha-D-ribose 1-diphosphate  (cytosol)
   Genes: WP_021290355.1

13. ATP phosphoribosyltransferase (ATPPRT), EC 2.4.2.17
   ATP + 5-Phospho-alpha-D-ribose 1-diphosphate => Diphosphate + 1-(5-Phosphoribosyl)-ATP  (cytosol)
   Genes: WP_021288687.1

14. Phosphoribosyl-ATP pyrophosphatase (PRATPP), EC 3.6.1.31
   H2O + 1-(5-Phosphoribosyl)-ATP => H+ + Diphosphate + 1-(5-Phosphoribosyl)-AMP  (cytosol)
   Genes: WP_038245782.1